One subsystem of Path2Models BMID000000142330, a genome-scale metabolic model of Bacillus thuringiensis MC28: 32 reactions and 38 genes.
The model assigns no subsystems; reactions are grouped by the KEGG pathway of their KEGG reaction, so a group may be only a fragment of its pathway. Arrows are two-way because the pipeline did not curate directions.

1. 5-phosphoribosylamine:diphosphate phospho-alpha-D-ribosyltransferase (glutamate-amidating), EC 2.4.2.14
   H2O + L-glutamine zwitterion + 5-phosphoribosyl diphosphate ⇌ diphosphate(3-) + 5-phosphonato-D-ribosylaminium(1-) + L-glutamate  (intracellular)
   Genes: MC28_5009

2. hydrogen-carbonate:L-glutamine amido-ligase (ADP-forming, carbamate-phosphorylating), EC 6.3.5.5
   H2O + 2 ATP + L-glutamine zwitterion + bicarbonate ⇌ 2 H(+) + carbamoyl phosphate(2-) + 2 ADP + L-glutamate + phosphate  (intracellular)
   Genes: MC28_2848 or MC28_3109 or MC28_3110

3. carbamoyl-phosphate:L-aspartate carbamoyltransferase, EC 2.1.3.2
   H(+) + N-carbamoyl-L-aspartate(2-) + phosphate ⇌ carbamoyl phosphate(2-) + L-aspartate(1-)  (intracellular)
   Genes: MC28_3112

4. IMP:L-aspartate ligase (GDP-forming), EC 6.3.4.4
   H(+) + IMP(2-) + L-aspartate(1-) + GTP ⇌ 2 H(+) + GDP(2-) + N(6)-(1,2-dicarboxylatoethyl)-AMP(4-) + phosphate  (intracellular)
   Genes: MC28_4699

5. N6-(1,2-dicarboxyethyl)AMP AMP-lyase (fumarate-forming), EC 4.3.2.2
   AMP + fumarate(2-) ⇌ N(6)-(1,2-dicarboxylatoethyl)-AMP(4-)  (intracellular)
   Genes: MC28_5004

6. L-aspartate:ammonia ligase (AMP-forming), EC 6.3.1.1, 6.3.5.4
   H(+) + diphosphate(3-) + AMP + L-asparagine zwitterion ⇌ NH4(+) + ATP + L-aspartate(1-)  (intracellular)
   Genes: MC28_0999 or MC28_0372 or MC28_0730 or MC28_0947 or MC28_1425 or MC28_2845

7. L-aspartate:L-glutamine amido-ligase (AMP-forming), EC 6.3.5.4
   H2O + ATP + L-glutamine zwitterion + L-aspartate(1-) ⇌ H(+) + diphosphate(3-) + AMP + L-asparagine zwitterion + L-glutamate  (intracellular)
   Genes: MC28_0372 or MC28_0947 or MC28_1425 or MC28_2845 or MC28_0730 or MC28_0999 or MC28_5254

8. L-Asparagine amidohydrolase, EC 3.5.1.1, 3.5.1.38, 3.5.5.4
   NH4(+) + L-aspartate(1-) ⇌ L-asparagine zwitterion + H2O  (intracellular)
   Genes: MC28_0730 or MC28_0372 or MC28_0947 or MC28_0999 or MC28_1425 or MC28_2845

9. L-Aspartate:2-oxoglutarate aminotransferase, EC 2.6.1.1
   oxaloacetate + L-glutamate ⇌ 2-oxoglutarate + L-aspartate(1-)  (intracellular)
   Genes: MC28_0779

10. L-Glutamate:NADP+ oxidoreductase (transaminating), EC 1.4.1.13
   H(+) + 2-oxoglutarate + L-glutamine zwitterion + NADPH ⇌ NADP(+) + 2 L-glutamate  (intracellular)
   Genes: MC28_5254 or MC28_0586 or MC28_0725 or MC28_0779 or MC28_0372 or MC28_0947 or MC28_1425 or MC28_2845

11. L-glutamate:NAD+ oxidoreductase (transaminating), EC 1.4.1.14
   H(+) + NADH(2-) + 2-oxoglutarate + L-glutamine zwitterion ⇌ NAD(+) + 2 L-glutamate  (intracellular)
   Genes: MC28_5254 or MC28_0586 or MC28_0725 or MC28_0779 or MC28_0372 or MC28_0947 or MC28_1425 or MC28_2845

12. L-glutamate:NAD+ oxidoreductase (deaminating), EC 1.4.1.2, 1.4.1.3, 1.4.1.4
   H2O + NAD(+) + L-glutamate ⇌ H(+) + NADH(2-) + NH4(+) + 2-oxoglutarate  (intracellular)
   Genes: MC28_0586 or MC28_0725 or MC28_0779 or MC28_5254

13. 4-aminobutanoate:2-oxoglutarate aminotransferase, EC 2.6.1.19
   4-oxobutanoate + L-glutamate ⇌ 4-aminobutanoate + 2-oxoglutarate  (intracellular)
   Genes: MC28_5039

14. 4-aminobutyrate transaminase (pyruvate dependent), EC 2.6.1.-, 2.6.1.96
   4-oxobutanoate + L-alanine zwitterion ⇌ 4-aminobutanoate + pyruvate  (intracellular)
   Genes: MC28_5039

15. L-Alanine:NAD+ oxidoreductase (deaminating), EC 1.4.1.1
   H2O + L-alanine zwitterion + NAD(+) ⇌ H(+) + NADH(2-) + NH4(+) + pyruvate  (intracellular)
   Genes: MC28_3900 or MC28_5317 or MC28_F062 or MC28_F242

16. Succinate-semialdehyde:NAD+ oxidoreductase, EC 1.2.1.16, 1.2.1.24
   2 H(+) + NADH(2-) + succinate(2-) ⇌ 4-oxobutanoate + H2O + NAD(+)  (intracellular)
   Genes: MC28_5041

17. (S)-1-pyrroline-5-carboxylate:NAD+ oxidoreductase, EC 1.5.1.-, 1.5.1.12
   2 H2O + (S)-1-pyrroline-5-carboxylate + NAD(+) ⇌ H(+) + NADH(2-) + L-glutamate  (intracellular)
   Genes: MC28_5024

18. L-Glutamate:ammonia ligase (ADP-forming), EC 6.3.1.2
   H(+) + L-glutamine zwitterion + ADP + phosphate ⇌ NH4(+) + ATP + L-glutamate  (intracellular)
   Genes: MC28_2864 or MC28_5224

19. L-Glutamine amidohydrolase, EC 1.4.1.13, 1.4.7.1, 3.5.1.2, 3.5.1.38, 4.3.3.6, 6.3.5.4, 6.3.5.5
   H2O + L-glutamine zwitterion ⇌ NH4(+) + L-glutamate  (intracellular)
   Genes: MC28_5224 or MC28_2864

20. (S)-1-pyrroline-5-carboxylate:NADP+ oxidoreductase, EC 1.5.1.12
   2 H2O + (S)-1-pyrroline-5-carboxylate + NADP(+) ⇌ H(+) + NADPH + L-glutamate  (intracellular)
   Genes: MC28_5024

21. L-glutamine:D-fructose-6-phosphate isomerase (deaminating), EC 2.6.1.16
   L-glutamine zwitterion + beta-D-fructofuranose 6-phosphate(2-) ⇌ 2-ammonio-2-deoxy-D-glucopyranose 6-phosphate(1-) + L-glutamate  (intracellular)
   Genes: MC28_4870 or MC28_3346

22. L-Glutamate:NADP+ oxidoreductase (deaminating), EC 1.4.1.13, 1.4.1.2, 1.4.1.3, 1.4.1.4
   H2O + NADP(+) + L-glutamate ⇌ H(+) + NH4(+) + 2-oxoglutarate + NADPH  (intracellular)
   Genes: MC28_0586 or MC28_0725 or MC28_0779 or MC28_5254

23. L-Alanine:2-oxoglutarate aminotransferase, EC 2.6.1.2
   pyruvate + L-glutamate ⇌ 2-oxoglutarate + L-alanine zwitterion  (intracellular)
   Genes: MC28_3900 or MC28_5317 or MC28_F062 or MC28_F242 or MC28_0779

24. L-Alanine:glyoxylate aminotransferase, EC 2.6.1.44
   pyruvate + glycine ⇌ L-alanine zwitterion + glyoxylate  (intracellular)
   Genes: MC28_3900 or MC28_5317 or MC28_F062 or MC28_F242

25. L-alanine:oxaloacetate aminotransferase, EC 2.6.1.12
   pyruvate + L-aspartate(1-) ⇌ L-alanine zwitterion + oxaloacetate  (intracellular)
   Genes: MC28_3900 or MC28_5317 or MC28_F062 or MC28_F242

26. L-Aspartic acid:oxygen oxidoreductase (deaminating), EC 1.4.3.15, 1.4.3.16, 1.4.3.2
   H2O + dioxygen + L-aspartate(1-) ⇌ NH4(+) + hydrogen peroxide + oxaloacetate  (intracellular)
   Genes: MC28_3721

27. L-Aspartate ammonia-lyase, EC 3.5.1.38, 4.3.1.1
   NH4(+) + fumarate(2-) ⇌ L-aspartate(1-)  (intracellular)
   Genes: MC28_0990 or MC28_5335

28. aspartate racemase, EC 5.1.1.13
   D-aspartate(1-) ⇌ L-aspartate(1-)  (intracellular)
   Genes: MC28_1401 or MC28_1842 or MC28_4034

29. L-Citrulline:L-aspartate ligase (AMP-forming), EC 6.3.4.5
   H(+) + diphosphate(3-) + AMP + (N(omega)-L-arginino)succinate(1-) ⇌ L-citrulline zwitterion + ATP + L-aspartate(1-)  (intracellular)
   Genes: MC28_3908

30. Carbon-dioxide:ammonia ligase (ADP-forming,carbamate-phosphorylating), EC 6.3.4.16
   3 H(+) + carbamoyl phosphate(2-) + 2 ADP + phosphate ⇌ CO(2) + NH4(+) + H2O + 2 ATP  (intracellular)
   Genes: MC28_5090

31. Succinate-semialdehyde:NADP+ oxidoreductase, EC 1.2.1.16, 1.2.1.79
   2 H(+) + succinate(2-) + NADPH ⇌ 4-oxobutanoate + H2O + NADP(+)  (intracellular)
   Genes: MC28_5041

32. 2-(Nomega-L-arginino)succinate arginine-lyase (fumarate-forming), EC 4.3.2.1
   L-argininium(1+) + fumarate(2-) ⇌ (N(omega)-L-arginino)succinate(1-)  (intracellular)
   Genes: MC28_2698 or MC28_3907

Subsystem: Alanine, aspartate and glutamate metabolism